One subsystem of KBase model GCF_000819565.1, a genome-scale metabolic model of Celeribacter indicus: 5 reactions and 23 genes.
The model file names no subsystems; reactions are grouped by the subsystem or pathway that their identifiers have in BiGG, VMH, KEGG or MetaCyc, so a group may be only a fragment of its pathway.

reaction | equation | compartment | EC | gene rule | PMID
3-Oxopropanoate:NAD+ oxidoreductase (decarboxylating, CoA-acetylating) | NAD + CoA + 3-Oxopropanoate ⇌ NADH + CO2 + Acetyl-CoA | cytosol | 1.2.1.18, 1.2.1.27 | P73_RS07900 | -
L-Alanine:3-oxopropanoate aminotransferase | L-Alanine + 3-Oxopropanoate ⇌ Pyruvate + beta-Alanine | cytosol | 2.6.1.18 | P73_RS12890 | -
3-aminopropanal:NAD+ oxidoreductase | NADH + 2 H+ + beta-Alanine ⇌ H2O + NAD + 3-Aminopropanal | cytosol | 1.2.1.-, 1.2.1.19, 1.2.1.3 | P73_RS22690 and P73_RS06875 and P73_RS04025 and P73_RS02595 and P73_RS23935 and P73_RS22645 and P73_RS11930 and P73_RS22515 and P73_RS12900 and P73_RS01695 and P73_RS21285 | -
(R)-Pantoate:beta-alanine ligase (AMP-forming) | ATP + beta-Alanine + Pantoate → PPi + AMP + 2 H+ + PAN | cytosol | 6.3.2.1 | P73_RS19225 | -
3-Hydroxypropionyl-CoA hydro-lyase | 3-Hydroxypropanoyl-CoA ⇌ H2O + Acrylyl-CoA | cytosol | 4.2.1.116, 4.2.1.17 | P73_RS08030 and P73_RS22620 and P73_RS07425 and P73_RS22580 and P73_RS22115 and P73_RS15160 and P73_RS22325 and P73_RS01720 and P73_RS22440 | -

Subsystem: beta-Alanine metabolism